Cardiolipin Biosynthesis CL(a-13:0/i-13:0/a-17:0/i-24:0) (SMP0045648, PW046554)

Organism: Homo sapiens
Category: Disease

Description
Cardiolipin (CL) is an important component of the inner mitochondrial membrane where it constitutes about 20% of the total lipid composition. It is essential for the optimal function of numerous enzymes that are involved in mitochondrial energy metabolism. (Wikipedia) Cardiolipin biosynthesis occurs mainly in the mitochondria, but there also exists an alternative synthesis route for CDP-diacylglycerol that takes place in the endoplasmic reticulum. This second route may supplement this pathway. All membrane-localized enzymes are coloured dark green in the image. First, dihydroxyacetone phosphate (or glycerone phosphate) from glycolysis is used by the cytosolic enzyme glycerol-3-phosphate dehydrogenase [NAD(+)] to synthesize sn-glycerol 3-phosphate. Second, the mitochondrial outer membrane enzyme glycerol-3-phosphate acyltransferase esterifies an acyl-group to the sn-1 position of sn-glycerol 3-phosphate to form 1-acyl-sn-glycerol 3-phosphate (lysophosphatidic acid or LPA). Third, the enzyme 1-acyl-sn-glycerol-3-phosphate acyltransferase converts LPA into phosphatidic acid (PA or 1,2-diacyl-sn-glycerol 3-phosphate) by esterifying an acyl-group to the sn-2 position of the glycerol backbone. PA is then transferred to the inner mitochondrial membrane to continue cardiolipin synthesis. Fourth, magnesium-dependent phosphatidate cytidylyltransferase catalyzes the conversion of PA into CDP-diacylglycerol. Fifth, CDP-diacylglycerol--glycerol-3-phosphate 3-phosphatidyltransferase synthesizes phosphatidylglycerophosphate (PGP). Sixth, phosphatidylglycerophosphatase and protein-tyrosine phosphatase dephosphorylates PGP to form phosphatidylglycerol (PG). Last, cardiolipin synthase catalyzes the synthesis of cardiolipin by transferring a phosphatidyl group from a second CDP-diacylglycerol to PG. It requires a divalent metal cation cofactor. Newly synthesized cardiolipins undergo remodeling, a process carried out by the enzyme tafazzin. A mutated tafazzin gene disrupts this post-synthetic remodeling and causes Barth syndrome (BTHS), an X-linked human disease (PMID: 16973164). BTHS patients seem to lack acyl specificity and consequently, many potential cardiolipin species can exist (PMID: 16226238).

Proteins
Phosphatidate cytidylyltransferase 2 (CDS2, O95674); Cardiolipin synthase (CRLS1, Q9UJA2); CDP-diacylglycerol--glycerol-3-phosphate 3-phosphatidyltransferase, mitochondrial (PGS1, Q32NB8); Glycerol-3-phosphate acyltransferase 1, mitochondrial (GPAM, Q9HCL2); Glycerol-3-phosphate dehydrogenase [NAD(+)], cytoplasmic (GPD1, P21695); Phosphatidylglycerophosphatase and protein-tyrosine phosphatase 1 (PTPMT1, Q8WUK0); 1-acyl-sn-glycerol-3-phosphate acyltransferase epsilon (AGPAT5, Q9NUQ2)

Metabolites
Anteisotridecanoyl-CoA; CDP-DG(a-13:0/i-13:0); CDP-DG(a-17:0/i-24:0); CL(a-13:0/i-13:0/a-17:0/i-24:0); Coenzyme A; Cytidine monophosphate; Cytidine triphosphate; Dihydroxyacetone phosphate; Glycerol 3-phosphate; Hydrogen Ion; Isotridecanoyl-CoA; LPA(a-13:0/0:0); NAD; NADH; PA(a-13:0/i-13:0); PG(a-13:0/i-13:0); PGP(a-13:0/i-13:0); Phosphate; Pyrophosphate; Water

Reactions
1. NADH + Dihydroxyacetone phosphate + Hydrogen Ion => NAD + Glycerol 3-phosphate; catalysed by Glycerol-3-phosphate dehydrogenase [NAD(+)], cytoplasmic (GPD1)
2. Anteisotridecanoyl-CoA + Glycerol 3-phosphate => Coenzyme A + LPA(a-13:0/0:0); catalysed by Glycerol-3-phosphate acyltransferase 1, mitochondrial (GPAM)
3. LPA(a-13:0/0:0) + Isotridecanoyl-CoA => Coenzyme A + PA(a-13:0/i-13:0); catalysed by 1-acyl-sn-glycerol-3-phosphate acyltransferase epsilon (AGPAT5)
4. Cytidine triphosphate + PA(a-13:0/i-13:0) => CDP-DG(a-13:0/i-13:0) + Pyrophosphate; catalysed by Phosphatidate cytidylyltransferase 2 (CDS2); EC 2.7.7.41
5. CDP-DG(a-13:0/i-13:0) + Glycerol 3-phosphate => Cytidine monophosphate + PGP(a-13:0/i-13:0); catalysed by CDP-diacylglycerol--glycerol-3-phosphate 3-phosphatidyltransferase, mitochondrial (PGS1); EC 2.7.8.5
6. PGP(a-13:0/i-13:0) + Water => PG(a-13:0/i-13:0) + Phosphate; catalysed by Phosphatidylglycerophosphatase and protein-tyrosine phosphatase 1 (PTPMT1)
7. PG(a-13:0/i-13:0) + CDP-DG(a-17:0/i-24:0) => Cytidine monophosphate + CL(a-13:0/i-13:0/a-17:0/i-24:0); catalysed by Cardiolipin synthase (CRLS1)

Linked pathways
Glycolysis via Dihydroxyacetone phosphate

References
PMID 16678169, PMID 21173190, PMID 22409430, PMID 18238778, PMID 16460752, PMID 24549054, PMID 7772607, PMID 14702039, PMID 17974005